Lactobacillus kunkeei strain FF30-6 (Tjmoutinho/Lactobacillus): Glycine, serine and threonine metabolism
Organism: Apilactobacillus kunkeei
15 reactions and 16 genes.
The model file names no subsystems; reactions are grouped by the subsystem or pathway that their identifiers have in BiGG, VMH, KEGG or MetaCyc, so a group may be only a fragment of its pathway.

1. ATP:L-aspartate 4-phosphotransferase, EC 2.7.2.4
   ATP + L-Aspartate ⇌ ADP + 4-Phospho-L-aspartate  (cytosol)
   Genes: 148814_._25_._peg_._1136

2. L-Aspartate-4-semialdehyde:NADP+ oxidoreductase (phosphorylating), EC 1.2.1.11
   NADPH + H+ + 4-Phospho-L-aspartate → NADP + Phosphate + L-Aspartate4-semialdehyde  (cytosol)
   Genes: 148814_._25_._peg_._1129 or 148814_._25_._peg_._1129

3. L-Homoserine:NAD+ oxidoreductase, EC 1.1.1.3
   NAD + L-Homoserine ⇌ NADH + H+ + L-Aspartate4-semialdehyde  (cytosol)
   Genes: (148814_._25_._peg_._580 or 148814_._25_._peg_._667) or (148814_._25_._peg_._580 or 148814_._25_._peg_._667)

4. L-Homoserine:NADP+ oxidoreductase, EC 1.1.1.3
   NADP + L-Homoserine ⇌ NADPH + H+ + L-Aspartate4-semialdehyde  (cytosol)
   Genes: (148814_._25_._peg_._580 or 148814_._25_._peg_._667) or (148814_._25_._peg_._580 or 148814_._25_._peg_._667)

5. ATP:L-homoserine O-phosphotransferase, EC 2.7.1.39
   ATP + L-Homoserine ⇌ ADP + H+ + O-Phospho-L-homoserine  (cytosol)
   Genes: 148814_._25_._peg_._582

6. O-phospho-L-homoserine phosphate-lyase (adding water;L-threonine-forming), EC 4.2.3.1, 4.2.99.2
   H2O + O-Phospho-L-homoserine → Phosphate + L-Threonine  (cytosol)
   Genes: 148814_._25_._peg_._581

7. rxn12191, EC 1.1.1.-, 1.1.1.1
   NADP + Choline ⇌ NADPH + H+ + Betaine aldehyde  (cytosol)
   Genes: 148814_._25_._peg_._1439 or 148814_._25_._peg_._509 or 148814_._25_._peg_._622

8. choline dehydrogenase, EC 1.1.1.1
   NAD + Choline ⇌ NADH + H+ + Betaine aldehyde  (cytosol)
   Genes: 148814_._25_._peg_._1439 or 148814_._25_._peg_._509 or 148814_._25_._peg_._622

9. 3-Phospho-D-glycerate:NAD+ 2-oxidoreductase, EC 1.1.1.95
   NAD + 3-Phosphoglycerate ⇌ NADH + H+ + 3-Phosphonooxypyruvate  (cytosol)
   Genes: 148814_._25_._peg_._1159 or 148814_._25_._peg_._412

10. 3-Phosphoserine:2-oxoglutarate aminotransferase, EC 2.6.1.52
   2-Oxoglutarate + phosphoserine ⇌ L-Glutamate + 3-Phosphonooxypyruvate  (cytosol)
   Genes: 148814_._25_._peg_._411

11. L-cystathionine cysteine-lyase (deaminating; 2-oxobutanoate-forming), EC 4.4.1.1
   H2O + Cystathionine → NH3 + L-Cysteine + 2-Oxobutyrate  (cytosol)
   Genes: 148814_._25_._peg_._668

12. (R)-1-Aminopropan-2-ol:NAD+ oxidoreductase, EC 1.1.1.75
   NAD + 1-Aminopropan-2-ol → NADH + H+ + Aminoacetone  (cytosol)

13. Aminoacetone:oxygen oxidoreductase(deaminating)(flavin-containing), EC 1.4.3.21, 1.4.3.4
   H2O + O2 + Aminoacetone → NH3 + H2O2 + 2-Oxopropanal  (cytosol)

14. 5,10-Methylenetetrahydrofolate:glycine hydroxymethyltransferase, EC 2.1.2.1
   H2O + Glycine + 5-10-Methylenetetrahydrofolate ⇌ L-Serine + Tetrahydrofolate  (cytosol)
   Genes: 148814_._25_._peg_._384 or 148814_._25_._peg_._488

15. S-aminomethyldihydrolipoylprotein:(6S)-tetrahydrofolate aminomethyltransferase (ammonia-forming), EC 2.1.2.10
   Tetrahydrofolate + S-Aminomethyldihydrolipoylprotein → NH3 + 5-10-Methylenetetrahydrofolate + Dihydrolipolprotein  (cytosol)
   Genes: 148814_._25_._peg_._558